Ascorbate and aldarate metabolism in Clostridium tertium (metagenomic species pangenome msp_1046)
Subsystem of Gut microbiome atlas model msp_1046, a genome-scale metabolic model of Clostridium tertium (metagenomic species pangenome msp_1046). It holds 4 reactions.
The model file names no subsystems; reactions are grouped by the subsystem or pathway that their identifiers have in BiGG, VMH, KEGG or MetaCyc, so a group may be only a fragment of its pathway.

reaction | equation | compartment | EC | gene rule | PMID
D-Glucuronolactone:NAD+ oxidoreductase | 2 H2O + NAD + Glucurone -> NADH + 3 H+ + D-Glucarate | cytosol | 1.2.1.3 | - | -
D-Glucarate hydro-lyase | D-Glucarate -> H2O + 5-Dehydro-4-deoxy-D-glucarate | cytosol | 4.2.1.40 | - | -
D-glucarate hydro-lyase | D-Glucarate -> H2O + 2-Dehydro-3-deoxy-D-glucarate | cytosol | 4.2.1.40 | - | -
rxn07486 | L-Ascorbate + H+ + Protein N-pros-phosphohistidine -> Protein histidine + L-Ascorbate 6-phosphate | cytosol | 2.7.1.69 | - | -